# Metabolic pathways - Sporosarcina pasteurii (part 3 of 7)
KEGG pathway spae01100
Organism: Sporosarcina pasteurii (Prokaryotes > Bacteria > Bacilli > Sporosarcina)
Genes are placed on KEGG's reference pathway by orthology. The organism may not use every step.
Only part of this genome's gene assignments is listed here.

Pentose phosphate pathway (Pentose phosphate cycle) (module M00004, partly present):
5) From the product of step 3: D-Ribulose 5-phosphate <=> D-Ribose 5-phosphate. Reaction R01056 (E2C16_10800, rpiB), as in step 5 of module M00007.
6) D-Ribose 5-phosphate + D-Xylulose 5-phosphate <=> Sedoheptulose 7-phosphate + D-Glyceraldehyde 3-phosphate. Reaction R01641 (tkt), as in step 3 of module M00007.
7) Sedoheptulose 7-phosphate + D-Glyceraldehyde 3-phosphate <=> D-Erythrose 4-phosphate + D-Fructose 6-phosphate. Reaction R08575 (fsa), as in step 2 of module M00007.
8) D-Erythrose 4-phosphate + D-Xylulose 5-phosphate <=> D-Fructose 6-phosphate + D-Glyceraldehyde 3-phosphate. Reaction R01067 (tkt), as in step 1 of module M00007.
9) D-Fructose 6-phosphate <=> alpha-D-Glucose 6-phosphate. alpha-D-Glucose 6-phosphate <=> D-Fructose 6-phosphate (R13199, EC 5.3.1.9). Catalysed by glucose-6-phosphate isomerase: E2C16_10250.
10) alpha-D-Glucose 6-phosphate <=> beta-D-Glucose 6-phosphate (R02739, EC 5.3.1.9). Catalysed by glucose-6-phosphate isomerase: E2C16_10250.

Histidine biosynthesis, PRPP => histidine (module M00026, partly present):
1) 5-Phospho-alpha-D-ribose 1-diphosphate <=> 1-(5-Phospho-D-ribosyl)-ATP. 1-(5-Phospho-D-ribosyl)-ATP + Diphosphate <=> ATP + 5-Phospho-alpha-D-ribose 1-diphosphate (R01071, EC 2.4.2.17). Catalysed by ATP phosphoribosyltransferase: E2C16_02070; ATP phosphoribosyltransferase regulatory subunit: hisZ (E2C16_02065).
2) 1-(5-Phospho-D-ribosyl)-ATP <=> Phosphoribosyl-AMP. 1-(5-Phospho-D-ribosyl)-ATP + H2O <=> Phosphoribosyl-AMP + Diphosphate (R04035, EC 3.6.1.31). Catalysed by phosphoribosyl-AMP cyclohydrolase / phosphoribosyl-ATP pyrophosphohydrolase: E2C16_02095.
3) Phosphoribosyl-AMP <=> 5-(5-Phospho-D-ribosylaminoformimino)-1-(5-phosphoribosyl)-imidazole-4-carboxamide. Phosphoribosyl-AMP + H2O <=> 5-(5-Phospho-D-ribosylaminoformimino)-1-(5-phosphoribosyl)-imidazole-4-carboxamide (R04037, EC 3.5.4.19). Catalysed by phosphoribosyl-AMP cyclohydrolase / phosphoribosyl-ATP pyrophosphohydrolase: E2C16_02095.
4) 5-(5-Phospho-D-ribosylaminoformimino)-1-(5-phosphoribosyl)-imidazole-4-carboxamide <=> N-(5'-Phospho-D-1'-ribulosylformimino)-5-amino-1-(5''-phospho-D-ribosyl)-4-imidazolecarboxamide (R04640, EC 5.3.1.16). Catalysed by phosphoribosylformimino-5-aminoimidazole carboxamide ribotide isomerase: hisA (E2C16_02085).
5) N-(5'-Phospho-D-1'-ribulosylformimino)-5-amino-1-(5''-phospho-D-ribosyl)-4-imidazolecarboxamide <=> D-erythro-1-(Imidazol-4-yl)glycerol 3-phosphate. N-(5'-Phospho-D-1'-ribulosylformimino)-5-amino-1-(5''-phospho-D-ribosyl)-4-imidazolecarboxamide + L-Glutamine <=> D-erythro-1-(Imidazol-4-yl)glycerol 3-phosphate + 1-(5'-Phosphoribosyl)-5-amino-4-imidazolecarboxamide + L-Glutamate (R04558, EC 4.3.2.10). Catalysed by imidazole glycerol-phosphate synthase subunit HisF: hisF (E2C16_02090).
6) D-erythro-1-(Imidazol-4-yl)glycerol 3-phosphate <=> 3-(Imidazol-4-yl)-2-oxopropyl phosphate. D-erythro-1-(Imidazol-4-yl)glycerol 3-phosphate <=> 3-(Imidazol-4-yl)-2-oxopropyl phosphate + H2O (R03457, EC 4.2.1.19). Catalysed by imidazoleglycerol-phosphate dehydratase: hisB (E2C16_02080).
7) 3-(Imidazol-4-yl)-2-oxopropyl phosphate <=> L-Histidinol phosphate. L-Histidinol phosphate + 2-Oxoglutarate <=> 3-(Imidazol-4-yl)-2-oxopropyl phosphate + L-Glutamate (R03243, EC 2.6.1.9). Catalysed by histidinol-phosphate aminotransferase: E2C16_07425.
8) L-Histidinol phosphate <=> L-Histidinol. L-Histidinol phosphate + H2O <=> L-Histidinol + Orthophosphate (R03013, EC 3.1.3.15). Catalysed by histidinol-phosphatase (PHP family): E2C16_02060.
9) L-Histidinol <=> L-Histidinal. L-Histidinol + NAD+ <=> L-Histidinal + NADH + H+ (R03012, EC 1.1.1.23). Catalysed by histidinol dehydrogenase: hisD (E2C16_02075).
10) L-Histidinal <=> L-Histidine. L-Histidinal + H2O + NAD+ <=> L-Histidine + NADH + H+ (R01163, EC 1.1.1.23). Catalysed by histidinol dehydrogenase: hisD.

De novo purine biosynthesis, PRPP + glutamine => IMP (module M00048, partly present):
1) 5-Phospho-alpha-D-ribose 1-diphosphate + L-Glutamine <=> 5-Phosphoribosylamine. 5-Phosphoribosylamine + Diphosphate + L-Glutamate <=> L-Glutamine + 5-Phospho-alpha-D-ribose 1-diphosphate + H2O (R01072, EC 2.4.2.14). Catalysed by amidophosphoribosyltransferase: E2C16_15720.
2) 5-Phosphoribosylamine <=> 5'-Phosphoribosylglycinamide. ATP + 5-Phosphoribosylamine + Glycine <=> ADP + Orthophosphate + 5'-Phosphoribosylglycinamide (R04144, EC 6.3.4.13). Catalysed by phosphoribosylamine---glycine ligase: purD (E2C16_15740).
3) 5'-Phosphoribosylglycinamide <=> 5'-Phosphoribosyl-N-formylglycinamide. 10-Formyltetrahydrofolate + 5'-Phosphoribosylglycinamide <=> Tetrahydrofolate + 5'-Phosphoribosyl-N-formylglycinamide (R04325, EC 2.1.2.2). Catalysed by phosphoribosylglycinamide formyltransferase 1: purN (E2C16_15730).
4) 5'-Phosphoribosyl-N-formylglycinamide <=> 2-(Formamido)-N1-(5'-phosphoribosyl)acetamidine. ATP + 5'-Phosphoribosyl-N-formylglycinamide + L-Glutamine + H2O <=> ADP + Orthophosphate + 2-(Formamido)-N1-(5'-phosphoribosyl)acetamidine + L-Glutamate (R04463, EC 6.3.5.3). Catalysed by phosphoribosylformylglycinamidine synthase subunit PurS: purS (E2C16_15705); phosphoribosylformylglycinamidine synthase subunit PurQ / glutaminase: purQ (E2C16_15710); phosphoribosylformylglycinamidine synthase subunit PurL: purL (E2C16_15715).
5) 2-(Formamido)-N1-(5'-phosphoribosyl)acetamidine <=> Aminoimidazole ribotide. ATP + 2-(Formamido)-N1-(5'-phosphoribosyl)acetamidine <=> ADP + Orthophosphate + Aminoimidazole ribotide (R04208, EC 6.3.3.1). Catalysed by phosphoribosylformylglycinamidine cyclo-ligase: E2C16_15725.
6) Aminoimidazole ribotide <=> 5-Carboxyamino-1-(5-phospho-D-ribosyl)imidazole. ATP + Aminoimidazole ribotide + HCO3- <=> ADP + Orthophosphate + 5-Carboxyamino-1-(5-phospho-D-ribosyl)imidazole (R07404, EC 6.3.4.18). Catalysed by 5-(carboxyamino)imidazole ribonucleotide synthase: purK (E2C16_15700).
7) 5-Carboxyamino-1-(5-phospho-D-ribosyl)imidazole <=> 1-(5-Phospho-D-ribosyl)-5-amino-4-imidazolecarboxylate (R07405, EC 5.4.99.18). Catalysed by 5-(carboxyamino)imidazole ribonucleotide mutase: purE (E2C16_15695).
8) 1-(5-Phospho-D-ribosyl)-5-amino-4-imidazolecarboxylate <=> 1-(5'-Phosphoribosyl)-5-amino-4-(N-succinocarboxamide)-imidazole. ATP + 1-(5-Phospho-D-ribosyl)-5-amino-4-imidazolecarboxylate + L-Aspartate <=> ADP + Orthophosphate + 1-(5'-Phosphoribosyl)-5-amino-4-(N-succinocarboxamide)-imidazole (R04591, EC 6.3.2.6). Catalysed by phosphoribosylaminoimidazole-succinocarboxamide synthase: E2C16_14655.
9) 1-(5'-Phosphoribosyl)-5-amino-4-(N-succinocarboxamide)-imidazole <=> 1-(5'-Phosphoribosyl)-5-amino-4-imidazolecarboxamide. Reaction R04559.
10) 1-(5'-Phosphoribosyl)-5-amino-4-imidazolecarboxamide <=> 1-(5'-Phosphoribosyl)-5-formamido-4-imidazolecarboxamide. 10-Formyltetrahydrofolate + 1-(5'-Phosphoribosyl)-5-amino-4-imidazolecarboxamide <=> Tetrahydrofolate + 1-(5'-Phosphoribosyl)-5-formamido-4-imidazolecarboxamide (R04560, EC 2.1.2.3). Catalysed by phosphoribosylaminoimidazolecarboxamide formyltransferase / IMP cyclohydrolase: purH (E2C16_15735).
11) 1-(5'-Phosphoribosyl)-5-formamido-4-imidazolecarboxamide <=> IMP. IMP + H2O <=> 1-(5'-Phosphoribosyl)-5-formamido-4-imidazolecarboxamide (R01127, EC 3.5.4.10). Catalysed by phosphoribosylaminoimidazolecarboxamide formyltransferase / IMP cyclohydrolase: purH.

Glycolysis (Embden-Meyerhof pathway), glucose => pyruvate (module M00001, partly present):
1) alpha-D-Glucose <=> alpha-D-Glucose 6-phosphate. Reaction R01786 or R02189 or R09085.
2) alpha-D-Glucose 6-phosphate <=> D-Fructose 6-phosphate. Reaction R13199 (E2C16_10250), as in step 9 of module M00004.
3) D-Fructose 6-phosphate <=> D-Fructose 1,6-bisphosphate. ATP + D-Fructose 6-phosphate <=> ADP + D-Fructose 1,6-bisphosphate (R00756, EC 2.7.1.11). Catalysed by 6-phosphofructokinase 1: pfkA (E2C16_02755).
4) D-Fructose 1,6-bisphosphate <=> Glycerone phosphate + D-Glyceraldehyde 3-phosphate. Reaction R01068 (E2C16_11625), as in step 7 of module M00003.
5) Glycerone phosphate <=> D-Glyceraldehyde 3-phosphate. Reaction R01015 (E2C16_00935), as in step 6 of module M00003.
6) D-Glyceraldehyde 3-phosphate <=> 3-Phospho-D-glyceroyl phosphate. Reaction R01061 (gap, E2C16_02830), as in step 5 of module M00003. Alternatively: Reaction R01063 (E2C16_02830), as in step 5 of module M00003.
7) 3-Phospho-D-glyceroyl phosphate <=> 3-Phospho-D-glycerate. Reaction R01512 (E2C16_00930), as in step 4 of module M00003.
8) 3-Phospho-D-glycerate <=> 2-Phospho-D-glycerate. Reaction R01518 (E2C16_03235, E2C16_13980, E2C16_00940, E2C16_02355), as in step 3 of module M00003.
9) 2-Phospho-D-glycerate <=> Phosphoenolpyruvate. Reaction R00658 (E2C16_00945), as in step 2 of module M00003.
10) Phosphoenolpyruvate <=> Pyruvate. ATP + Pyruvate <=> ADP + Phosphoenolpyruvate (R00200, EC 2.7.1.40). Catalysed by pyruvate kinase: pyk (E2C16_02760).

Heme biosynthesis, plants and bacteria, glutamate => heme (module M00121, partly present):
1) L-Glutamate <=> L-Glutamyl-tRNA(Glu). tRNA(Glu) + L-Glutamate + ATP <=> L-Glutamyl-tRNA(Glu) + Diphosphate + AMP (R05578, EC 6.1.1.24). Catalysed by nondiscriminating glutamyl-tRNA synthetase: E2C16_14130.
2) L-Glutamyl-tRNA(Glu) <=> (S)-4-Amino-5-oxopentanoate. Reaction R04109 (E2C16_04695), as in step 1 of module M00926.
3) (S)-4-Amino-5-oxopentanoate <=> 5-Aminolevulinate. Reaction R02272 (E2C16_00495, hemL), as in step 2 of module M00926.
4) 5-Aminolevulinate <=> Porphobilinogen. Reaction R00036 (hemB), as in step 3 of module M00926.
5) Porphobilinogen <=> Hydroxymethylbilane. Reaction R00084 (hemC), as in step 4 of module M00926.
6) Hydroxymethylbilane <=> Uroporphyrinogen III. Reaction R03165 (E2C16_04710), as in step 5 of module M00926.
7) Uroporphyrinogen III <=> Coproporphyrinogen III. Reaction R03197 (hemE), as in step 6 of module M00926.
8) Coproporphyrinogen III <=> Protoporphyrinogen IX. Coproporphyrinogen III + 2 S-Adenosyl-L-methionine <=> Protoporphyrinogen IX + 2 CO2 + 2 L-Methionine + 2 5'-Deoxyadenosine (R06895, EC 1.3.98.3). Catalysed by oxygen-independent coproporphyrinogen III oxidase: E2C16_00740, E2C16_06485.
9) Protoporphyrinogen IX <=> Protoporphyrin. Protoporphyrinogen IX + 3 Oxygen <=> Protoporphyrin + 3 Hydrogen peroxide (R03222, EC 1.3.3.4). Catalysed by protoporphyrinogen/coproporphyrinogen III oxidase: hemY.
10) Protoporphyrin <=> Heme. Protoporphyrin + Fe2+ <=> Heme + 2 H+ (R00310, EC 4.98.1.1). Catalysed by protoporphyrin/coproporphyrin ferrochelatase: hemH.

Cobalamin biosynthesis, cobyrinate a,c-diamide => cobalamin (module M00122, partly present):
1) Cob(II)yrinate a,c diamide <=> Adenosyl cobyrinate a,c diamide. 2 ATP + 2 Cob(II)yrinate a,c diamide + [Reduced NADPH---hemoprotein reductase] <=> 2 Triphosphate + 2 Adenosyl cobyrinate a,c diamide + [Oxidized NADPH---hemoprotein reductase] (R12184, EC 2.5.1.17). Catalysed by cob(I)alamin adenosyltransferase: E2C16_11695.
2) Adenosyl cobyrinate a,c diamide <=> Adenosyl cobyrinate hexaamide. Adenosyl cobyrinate a,c diamide + 4 L-Glutamine + 4 ATP + 4 H2O <=> Adenosyl cobyrinate hexaamide + 4 L-Glutamate + 4 Orthophosphate + 4 ADP (R05225, EC 6.3.5.10). Catalysed by adenosylcobyric acid synthase: E2C16_11715.
3) Adenosyl cobyrinate hexaamide <=> Adenosyl cobinamide. ATP + Adenosyl cobyrinate hexaamide + (R)-1-Aminopropan-2-ol <=> ADP + Orthophosphate + Adenosyl cobinamide (R07302, EC 6.3.1.10). Catalysed by adenosylcobinamide-phosphate synthase: cobD (E2C16_11730).
4) Adenosyl cobinamide <=> Adenosyl cobinamide phosphate. Adenosyl cobinamide + ATP <=> Adenosyl cobinamide phosphate + ADP (R05221, EC 2.7.1.156). Catalysed by adenosylcobinamide kinase / adenosylcobinamide-phosphate guanylyltransferase: E2C16_11700, E2C16_11720. Alternatively: Adenosyl cobinamide + GTP <=> Adenosyl cobinamide phosphate + GDP (R06558, EC 2.7.1.156). Catalysed by adenosylcobinamide kinase / adenosylcobinamide-phosphate guanylyltransferase: E2C16_11700, E2C16_11720.
Alternative to steps 3-4: Adenosyl cobyrinate hexaamide <=> Adenosyl cobinamide phosphate. Adenosyl cobyrinate hexaamide + D-1-Aminopropan-2-ol O-phosphate + ATP <=> Adenosyl cobinamide phosphate + ADP + Orthophosphate (R06529, EC 6.3.1.10). Catalysed by adenosylcobinamide-phosphate synthase: cobD.
5) Adenosyl cobinamide phosphate <=> Adenosine-GDP-cobinamide. Adenosyl cobinamide phosphate + GTP <=> Adenosine-GDP-cobinamide + Diphosphate (R05222, EC 2.7.7.62). Catalysed by adenosylcobinamide kinase / adenosylcobinamide-phosphate guanylyltransferase: E2C16_11700, E2C16_11720.
6) New starting compound: Dimethylbenzimidazole <=> N1-(5-Phospho-alpha-D-ribosyl)-5,6-dimethylbenzimidazole. Reaction R04148.
7) N1-(5-Phospho-alpha-D-ribosyl)-5,6-dimethylbenzimidazole <=> alpha-Ribazole. N1-(5-Phospho-alpha-D-ribosyl)-5,6-dimethylbenzimidazole + H2O <=> alpha-Ribazole + Orthophosphate (R04594, EC 3.1.3.73). Catalysed by alpha-ribazole phosphatase: E2C16_11705.
8) Adenosine-GDP-cobinamide + alpha-Ribazole <=> Cobamide coenzyme. Cobamide coenzyme + GMP <=> Adenosine-GDP-cobinamide + alpha-Ribazole (R05223, EC 2.7.8.26). Catalysed by adenosylcobinamide-GDP ribazoletransferase: cobS (E2C16_11710).

Deoxyribonucleotide biosynthesis, ADP/GDP/CDP/UDP => dATP/dGTP/dCTP/dUTP (module M00053, partly present):
1) ADP <=> dADP. dADP + Thioredoxin disulfide + H2O <=> Thioredoxin + ADP (R02017, EC 1.17.4.1). Catalysed by ribonucleoside-diphosphate reductase alpha chain: E2C16_06080.
2) dADP <=> dATP. ATP + dADP <=> ADP + dATP (R01137, EC 2.7.4.6). Catalysed by nucleoside-diphosphate kinase: E2C16_07450.
3) New starting compound: GDP <=> dGDP. dGDP + Thioredoxin disulfide + H2O <=> GDP + Thioredoxin (R02019, EC 1.17.4.1). Catalysed by ribonucleoside-diphosphate reductase alpha chain: E2C16_06080.
4) dGDP <=> dGTP. ATP + dGDP <=> ADP + dGTP (R01857, EC 2.7.4.6). Catalysed by nucleoside-diphosphate kinase: E2C16_07450.
5) New starting compound: CDP <=> dCDP. dCDP + Thioredoxin disulfide + H2O <=> Thioredoxin + CDP (R02024, EC 1.17.4.1). Catalysed by ribonucleoside-diphosphate reductase alpha chain: E2C16_06080.
6) dCDP <=> dCTP. ATP + dCDP <=> ADP + dCTP (R02326, EC 2.7.4.6). Catalysed by nucleoside-diphosphate kinase: E2C16_07450.
7) New starting compound: UDP <=> dUDP. dUDP + Thioredoxin disulfide + H2O <=> Thioredoxin + UDP (R02018, EC 1.17.4.1). Catalysed by ribonucleoside-diphosphate reductase alpha chain: E2C16_06080.
8) dUDP <=> dUTP. ATP + dUDP <=> ADP + dUTP (R02331, EC 2.7.4.6). Catalysed by nucleoside-diphosphate kinase: E2C16_07450.

Menaquinone biosynthesis, chorismate (+ polyprenyl-PP) => menaquinol (module M00116, partly present):
1) Chorismate <=> Isochorismate (R01717, EC 5.4.4.2). Catalysed by menaquinone-specific isochorismate synthase: E2C16_01645.
2) Isochorismate <=> 2-Succinyl-5-enolpyruvyl-6-hydroxy-3-cyclohexene-1-carboxylate. Isochorismate + 2-Oxoglutarate <=> 2-Succinyl-5-enolpyruvyl-6-hydroxy-3-cyclohexene-1-carboxylate + CO2 (R08165, EC 2.2.1.9). Catalysed by 2-succinyl-5-enolpyruvyl-6-hydroxy-3-cyclohexene-1-carboxylate synthase: menD (E2C16_01650).
3) 2-Succinyl-5-enolpyruvyl-6-hydroxy-3-cyclohexene-1-carboxylate <=> (1R,6R)-6-Hydroxy-2-succinylcyclohexa-2,4-diene-1-carboxylate. 2-Succinyl-5-enolpyruvyl-6-hydroxy-3-cyclohexene-1-carboxylate <=> (1R,6R)-6-Hydroxy-2-succinylcyclohexa-2,4-diene-1-carboxylate + Pyruvate (R08166, EC 4.2.99.20). Catalysed by 2-succinyl-6-hydroxy-2,4-cyclohexadiene-1-carboxylate synthase: menH (E2C16_01655).
4) (1R,6R)-6-Hydroxy-2-succinylcyclohexa-2,4-diene-1-carboxylate <=> 2-Succinylbenzoate. 2-Succinylbenzoate + H2O <=> (1R,6R)-6-Hydroxy-2-succinylcyclohexa-2,4-diene-1-carboxylate (R04031, EC 4.2.1.113). Catalysed by o-succinylbenzoate synthase: menC (E2C16_01670), menC (E2C16_04015).
5) 2-Succinylbenzoate <=> 2-Succinylbenzoyl-CoA. ATP + 2-Succinylbenzoate + CoA <=> AMP + Diphosphate + 2-Succinylbenzoyl-CoA (R04030, EC 6.2.1.26). Catalysed by o-succinylbenzoate---CoA ligase: menE (E2C16_01665).
6) 2-Succinylbenzoyl-CoA <=> 1,4-Dihydroxy-2-naphthoyl-CoA. 2-Succinylbenzoyl-CoA <=> 1,4-Dihydroxy-2-naphthoyl-CoA + H2O (R07263, EC 4.1.3.36). Catalysed by naphthoate synthase: menB (E2C16_01660).
7) 1,4-Dihydroxy-2-naphthoyl-CoA <=> 1,4-Dihydroxy-2-naphthoate. Reaction R07262.
8) 1,4-Dihydroxy-2-naphthoate + all-trans-Polyprenyl diphosphate <=> Demethylmenaquinol. all-trans-Polyprenyl diphosphate + 1,4-Dihydroxy-2-naphthoate <=> Demethylmenaquinol + Diphosphate + CO2 (R10757, EC 2.5.1.74). Catalysed by 1,4-dihydroxy-2-naphthoate polyprenyltransferase: E2C16_01640.
9) Demethylmenaquinol <=> Menaquinol. Demethylmenaquinol + S-Adenosyl-L-methionine <=> Menaquinol + S-Adenosyl-L-homocysteine (R09736, EC 2.1.1.163). Catalysed by demethylmenaquinone methyltransferase / 2-methoxy-6-polyprenyl-1,4-benzoquinol methylase: E2C16_07460.

Methionine biosynthesis, aspartate => homoserine => methionine (module M00017, partly present):
1) L-Aspartate <=> 4-Phospho-L-aspartate. Reaction R00480 (E2C16_03115, E2C16_09195, E2C16_13275), as in step 1 of module M00526.
2) 4-Phospho-L-aspartate <=> L-Aspartate 4-semialdehyde. Reaction R02291 (E2C16_08365), as in step 2 of module M00526.
3) L-Aspartate 4-semialdehyde <=> L-Homoserine. Reaction R01773 (E2C16_12330, E2C16_13270), as in step 3 of module M00018. Alternatively: Reaction R01775 (E2C16_12330, E2C16_13270), as in step 3 of module M00018.
4) L-Homoserine <=> O-Succinyl-L-homoserine. Succinyl-CoA + L-Homoserine <=> CoA + O-Succinyl-L-homoserine (R01777, EC 2.3.1.46). Catalysed by homoserine O-acetyltransferase/O-succinyltransferase: E2C16_12335; homoserine O-succinyltransferase/O-acetyltransferase: metA (E2C16_02005).
5) O-Succinyl-L-homoserine <=> L-Cystathionine. O-Succinyl-L-homoserine + L-Cysteine <=> L-Cystathionine + Succinate (R03260, EC 2.5.1.48). Catalysed by cystathionine gamma-synthase: E2C16_15595.
6) From the product of step 3: L-Homoserine <=> O-Phospho-L-homoserine. Reaction R01771 (E2C16_13260), as in step 4 of module M00018.
7) O-Phospho-L-homoserine <=> L-Cystathionine. Reaction R13363.
8) L-Cystathionine <=> L-Homocysteine. L-Cystathionine + H2O <=> L-Homocysteine + Ammonia + Pyruvate (R01286, EC 4.4.1.13). Catalysed by cysteine-S-conjugate beta-lyase: E2C16_01440.
9) L-Homocysteine <=> L-Methionine. Reaction R00946 or R04405.

Pimeloyl-ACP biosynthesis, BioC-BioH pathway, malonyl-ACP => pimeloyl-ACP (module M00572, partly present):
1) Malonyl-[acyl-carrier protein] <=> Malonyl-[acp] methyl ester. Reaction R09543.
2) Malonyl-[acp] methyl ester <=> 3-Ketoglutaryl-[acp] methyl ester. Malonyl-[acp] methyl ester + Malonyl-[acyl-carrier protein] <=> 3-Ketoglutaryl-[acp] methyl ester + CO2 + Acyl-carrier protein (R10115, EC 2.3.1.179). Catalysed by 3-oxoacyl-[acyl-carrier-protein] synthase II: fabF, E2C16_10950.
3) 3-Ketoglutaryl-[acp] methyl ester <=> 3-Hydroxyglutaryl-[acp] methyl ester. 3-Ketoglutaryl-[acp] methyl ester + NADPH + H+ <=> 3-Hydroxyglutaryl-[acp] methyl ester + NADP+ (R10116, EC 1.1.1.100). Catalysed by 3-oxoacyl-[acyl-carrier protein] reductase: E2C16_03540, fabG, E2C16_08310, E2C16_10600, E2C16_10640.
4) 3-Hydroxyglutaryl-[acp] methyl ester <=> Enoylglutaryl-[acp] methyl ester. 3-Hydroxyglutaryl-[acp] methyl ester <=> Enoylglutaryl-[acp] methyl ester + H2O (R10117, EC 4.2.1.59). Catalysed by 3-hydroxyacyl-[acyl-carrier-protein] dehydratase: fabZ.
5) Enoylglutaryl-[acp] methyl ester <=> Glutaryl-[acp] methyl ester. Enoylglutaryl-[acp] methyl ester + NADPH + H+ <=> Glutaryl-[acp] methyl ester + NADP+ (R10118, EC 1.3.1.10). Catalysed by enoyl-[acyl-carrier protein] reductase I: fabI.
6) Glutaryl-[acp] methyl ester <=> 3-Ketopimeloyl-[acp] methyl ester. Glutaryl-[acp] methyl ester + Malonyl-[acyl-carrier protein] <=> 3-Ketopimeloyl-[acp] methyl ester + CO2 + Acyl-carrier protein (R10119, EC 2.3.1.179). Catalysed by 3-oxoacyl-[acyl-carrier-protein] synthase II: fabF, E2C16_10950.
7) 3-Ketopimeloyl-[acp] methyl ester <=> 3-Hydroxypimeloyl-[acp] methyl ester. 3-Ketopimeloyl-[acp] methyl ester + NADPH + H+ <=> 3-Hydroxypimeloyl-[acp] methyl ester + NADP+ (R10120, EC 1.1.1.100). Catalysed by 3-oxoacyl-[acyl-carrier protein] reductase: E2C16_03540, fabG, E2C16_08310, E2C16_10600, E2C16_10640.
8) 3-Hydroxypimeloyl-[acp] methyl ester <=> Enoylpimeloyl-[acp] methyl ester. 3-Hydroxypimeloyl-[acp] methyl ester <=> Enoylpimeloyl-[acp] methyl ester + H2O (R10121, EC 4.2.1.59). Catalysed by 3-hydroxyacyl-[acyl-carrier-protein] dehydratase: fabZ.
9) Enoylpimeloyl-[acp] methyl ester <=> Pimeloyl-[acyl-carrier protein] methyl ester. Enoylpimeloyl-[acp] methyl ester + NADPH + H+ <=> Pimeloyl-[acyl-carrier protein] methyl ester + NADP+ (R10122, EC 1.3.1.10). Catalysed by enoyl-[acyl-carrier protein] reductase I: fabI.
10) Pimeloyl-[acyl-carrier protein] methyl ester <=> Pimeloyl-[acyl-carrier protein]. Reaction R09725.

Methylcitrate cycle (module M00982, partly present):
1) Oxaloacetate + Propanoyl-CoA <=> 2-Methylcitrate. 2-Methylcitrate + CoA <=> Propanoyl-CoA + Oxaloacetate + H2O (R00931, EC 2.3.3.5). Catalysed by 2-methylcitrate synthase: citZ.
2) 2-Methylcitrate <=> 2-Methyl-trans-aconitate. Reaction R11263.
3) 2-Methyl-trans-aconitate <=> (Z)-But-2-ene-1,2,3-tricarboxylate (R11264, EC 5.3.3.-). Catalysed by 2-methylaconitate isomerase: E2C16_11025.
4) (Z)-But-2-ene-1,2,3-tricarboxylate <=> (2S,3R)-3-Hydroxybutane-1,2,3-tricarboxylate. (2S,3R)-3-Hydroxybutane-1,2,3-tricarboxylate <=> (Z)-But-2-ene-1,2,3-tricarboxylate + H2O (R04425, EC 4.2.1.99). Catalysed by aconitate hydratase A / 2-methylisocitrate dehydratase: acnA.
5) (2S,3R)-3-Hydroxybutane-1,2,3-tricarboxylate <=> Succinate. (2S,3R)-3-Hydroxybutane-1,2,3-tricarboxylate <=> Pyruvate + Succinate (R00409, EC 4.1.3.30). Catalysed by isocitrate/methylisocitrate lyase: aceA; methylisocitrate lyase: prpB (E2C16_10980).
6) Succinate <=> Fumarate. Reaction R02164 (sdhA, sdhB, E2C16_03125), as in step 8 of module M00009.
7) Fumarate <=> (S)-Malate. Reaction R01082 (fumC), as in step 9 of module M00009.
8) (S)-Malate <=> Oxaloacetate. Reaction R00342 (mdh), as in step 10 of module M00009. Alternatively: Reaction R00361 (E2C16_00200), as in step 10 of module M00009.

Leucine degradation, leucine => acetoacetate + acetyl-CoA (module M00036, partly present):
1) L-Leucine <=> 4-Methyl-2-oxopentanoate. L-Leucine + 2-Oxoglutarate <=> 4-Methyl-2-oxopentanoate + L-Glutamate (R01090, EC 2.6.1.42). Catalysed by branched-chain amino acid aminotransferase: E2C16_07715.
2) 4-Methyl-2-oxopentanoate + Enzyme N6-(lipoyl)lysine => [Dihydrolipoyllysine-residue (2-methylpropanoyl)transferase] S-(3-methylbutanoyl)dihydrolipoyllysine. 4-Methyl-2-oxopentanoate + Thiamin diphosphate <=> 3-Methyl-1-hydroxybutyl-ThPP + CO2 (R07601, EC 1.2.4.4). Catalysed by 2-oxoisovalerate dehydrogenase E1 component subunit alpha: E2C16_05920; 2-oxoisovalerate dehydrogenase E1 component subunit beta: E2C16_05915. Then: 3-Methyl-1-hydroxybutyl-ThPP + Enzyme N6-(lipoyl)lysine <=> [Dihydrolipoyllysine-residue (2-methylpropanoyl)transferase] S-(3-methylbutanoyl)dihydrolipoyllysine + Thiamin diphosphate (R07602, EC 1.2.4.4). Catalysed by 2-oxoisovalerate dehydrogenase E1 component subunit alpha: E2C16_05920; 2-oxoisovalerate dehydrogenase E1 component subunit beta: E2C16_05915.
3) [Dihydrolipoyllysine-residue (2-methylpropanoyl)transferase] S-(3-methylbutanoyl)dihydrolipoyllysine <=> 3-Methylbutanoyl-CoA + Enzyme N6-(dihydrolipoyl)lysine. 3-Methylbutanoyl-CoA + Enzyme N6-(dihydrolipoyl)lysine <=> CoA + [Dihydrolipoyllysine-residue (2-methylpropanoyl)transferase] S-(3-methylbutanoyl)dihydrolipoyllysine (R04097, EC 2.3.1.168). Catalysed by 2-oxoisovalerate dehydrogenase E2 component (dihydrolipoyl transacylase): E2C16_05910.
4) Enzyme N6-(dihydrolipoyl)lysine <=> Enzyme N6-(lipoyl)lysine. Reaction R07618 (lpdA), as in step 6 of module M00009.
5) From the product of step 3: 3-Methylbutanoyl-CoA <=> 3-Methylcrotonyl-CoA. 3-Methylbutanoyl-CoA + FAD <=> 3-Methylcrotonyl-CoA + FADH2 (R04095, EC 1.3.8.7). Catalysed by acyl-CoA dehydrogenase: E2C16_02345, E2C16_03500, E2C16_03535.
6) 3-Methylcrotonyl-CoA <=> 3-Methylglutaconyl-CoA. Reaction R04138.
7) 3-Methylglutaconyl-CoA <=> (S)-3-Hydroxy-3-methylglutaryl-CoA. Reaction R02085.
8) (S)-3-Hydroxy-3-methylglutaryl-CoA <=> Acetoacetate. (S)-3-Hydroxy-3-methylglutaryl-CoA <=> Acetyl-CoA + Acetoacetate (R01360, EC 4.1.3.4). Catalysed by hydroxymethylglutaryl-CoA lyase: E2C16_08170, E2C16_10685.

Tryptophan biosynthesis, chorismate => tryptophan (module M00023, partly present):
1) Chorismate <=> Anthranilate. Chorismate + Ammonia <=> Anthranilate + Pyruvate + H2O (R00985, EC 4.1.3.27). Catalysed by anthranilate synthase component I: E2C16_13690. Alternatively: Chorismate + L-Glutamine <=> Anthranilate + Pyruvate + L-Glutamate (R00986, EC 4.1.3.27). Catalysed by anthranilate synthase component I: E2C16_13690.
2) Anthranilate <=> N-(5-Phospho-D-ribosyl)anthranilate. N-(5-Phospho-D-ribosyl)anthranilate + Diphosphate <=> Anthranilate + 5-Phospho-alpha-D-ribose 1-diphosphate (R01073, EC 2.4.2.18). Catalysed by anthranilate phosphoribosyltransferase: trpD (E2C16_13695).
3) N-(5-Phospho-D-ribosyl)anthranilate <=> 1-(2-Carboxyphenylamino)-1-deoxy-D-ribulose 5-phosphate (R03509, EC 5.3.1.24). Catalysed by phosphoribosylanthranilate isomerase: E2C16_13705.
4) 1-(2-Carboxyphenylamino)-1-deoxy-D-ribulose 5-phosphate <=> Indoleglycerol phosphate. 1-(2-Carboxyphenylamino)-1-deoxy-D-ribulose 5-phosphate <=> Indoleglycerol phosphate + CO2 + H2O (R03508, EC 4.1.1.48). Catalysed by indole-3-glycerol phosphate synthase: trpC (E2C16_13700).
5) Indoleglycerol phosphate <=> L-Tryptophan. L-Serine + Indoleglycerol phosphate <=> L-Tryptophan + D-Glyceraldehyde 3-phosphate + H2O (R02722, EC 4.2.1.20). Catalysed by tryptophan synthase alpha chain: E2C16_13715; tryptophan synthase beta chain: trpB (E2C16_13710).

Thiamine biosynthesis, prokaryotes, AIR (+ DXP/tyrosine) => TMP/TPP (module M00127, partly present):
1) Sulfur-carrier protein <=> Adenylyl-[sulfur-carrier protein]. Sulfur-carrier protein + ATP <=> Adenylyl-[sulfur-carrier protein] + Diphosphate (R07459, EC 2.7.7.73). Catalysed by sulfur carrier protein ThiS adenylyltransferase: E2C16_14615.
2) Adenylyl-[sulfur-carrier protein] <=> Thiocarboxy-[sulfur-carrier protein]. [Enzyme]-S-sulfanylcysteine + Adenylyl-[sulfur-carrier protein] + Reduced acceptor <=> AMP + Thiocarboxy-[sulfur-carrier protein] + [Enzyme]-cysteine + Acceptor (R07461, EC 2.8.1.4). Catalysed by tRNA uracil 4-sulfurtransferase: thiI (E2C16_02645).
3) New starting compound: L-Tyrosine <=> Iminoglycine. Reaction R10246.
4) 1-Deoxy-D-xylulose 5-phosphate + Iminoglycine + Thiocarboxy-[sulfur-carrier protein] <=> 2-[(2R,5Z)-2-Carboxy-4-methylthiazol-5(2H)-ylidene]ethyl phosphate. 1-Deoxy-D-xylulose 5-phosphate + Iminoglycine + Thiocarboxy-[sulfur-carrier protein] <=> 2-[(2R,5Z)-2-Carboxy-4-methylthiazol-5(2H)-ylidene]ethyl phosphate + Sulfur-carrier protein + 2 H2O (R10247, EC 2.8.1.10). Catalysed by thiazole synthase: E2C16_14620.
5) 2-[(2R,5Z)-2-Carboxy-4-methylthiazol-5(2H)-ylidene]ethyl phosphate <=> 2-(2-Carboxy-4-methylthiazol-5-yl)ethyl phosphate (R09977, EC 5.3.99.10). Catalysed by thiazole tautomerase (transcriptional regulator TenI): E2C16_14630.
6) New starting compound: Aminoimidazole ribotide <=> 4-Amino-2-methyl-5-(phosphooxymethyl)pyrimidine. Reaction R03472.
7) 4-Amino-2-methyl-5-(phosphooxymethyl)pyrimidine <=> 4-Amino-5-hydroxymethyl-2-methylpyrimidine diphosphate. Reaction R04509 (thiD), as in step 3 of module M00899.
8) 4-Amino-5-hydroxymethyl-2-methylpyrimidine diphosphate + 2-(2-Carboxy-4-methylthiazol-5-yl)ethyl phosphate <=> Thiamin monophosphate. 4-Amino-5-hydroxymethyl-2-methylpyrimidine diphosphate + 2-(2-Carboxy-4-methylthiazol-5-yl)ethyl phosphate <=> Thiamin monophosphate + Diphosphate + CO2 (R10712, EC 2.5.1.3). Catalysed by thiamine-phosphate pyrophosphorylase: E2C16_14000.
9) Thiamin monophosphate <=> Thiamin diphosphate. Reaction R00617.

De novo pyrimidine biosynthesis, glutamine (+ PRPP) => UMP (module M00051, partly present):
1) L-Glutamine <=> Carbamoyl phosphate. 2 ATP + L-Glutamine + HCO3- + H2O <=> 2 ADP + Orthophosphate + L-Glutamate + Carbamoyl phosphate (R00575, EC 6.3.5.5). Catalysed by carbamoyl-phosphate synthase large subunit: carB (E2C16_08930); carbamoyl-phosphate synthase small subunit: E2C16_08935.
2) Carbamoyl phosphate <=> N-Carbamoyl-L-aspartate. Carbamoyl phosphate + L-Aspartate <=> Orthophosphate + N-Carbamoyl-L-aspartate (R01397, EC 2.1.3.2). Catalysed by aspartate carbamoyltransferase catalytic subunit: E2C16_08945.
3) N-Carbamoyl-L-aspartate <=> (S)-Dihydroorotate. (S)-Dihydroorotate + H2O <=> N-Carbamoyl-L-aspartate (R01993, EC 3.5.2.3). Catalysed by dihydroorotase: E2C16_08940.
4) (S)-Dihydroorotate <=> Orotate. (S)-Dihydroorotate + NAD+ <=> Orotate + H+ + NADH (R01869, EC 1.3.1.14). Catalysed by dihydroorotate dehydrogenase (NAD+) catalytic subunit: E2C16_08920.
5) Orotate + 5-Phospho-alpha-D-ribose 1-diphosphate <=> Orotidine 5'-phosphate. Orotidine 5'-phosphate + Diphosphate <=> Orotate + 5-Phospho-alpha-D-ribose 1-diphosphate (R01870, EC 2.4.2.10). Catalysed by orotate phosphoribosyltransferase: E2C16_08910.
6) Orotidine 5'-phosphate <=> UMP. Orotidine 5'-phosphate <=> UMP + CO2 (R00965, EC 4.1.1.23). Catalysed by orotidine-5'-phosphate decarboxylase: pyrF (E2C16_08915).

Pyrimidine deoxyribonucleotide biosynthesis, UDP => dTTP (module M00938, partly present):
1) UDP <=> dUDP. Reaction R02018 (E2C16_06080), as in step 7 of module M00053.
2) dUDP <=> dUTP. Reaction R02331 (E2C16_07450), as in step 8 of module M00053.
3) dUTP <=> dUMP. dUTP + H2O <=> dUMP + Diphosphate (R02100, EC 3.6.1.23). Catalysed by dUTP diphosphatase: E2C16_02880.
4) dUMP <=> dTMP. dUMP + 5,10-Methylenetetrahydrofolate <=> Dihydrofolate + dTMP (R02101, EC 2.1.1.45). Catalysed by thymidylate synthase: E2C16_05320.
5) dTMP <=> dTDP. ATP + dTMP <=> ADP + dTDP (R02094, EC 2.7.4.9). Catalysed by dTMP kinase: E2C16_13195.
6) dTDP <=> dTTP. ATP + dTDP <=> ADP + dTTP (R02093, EC 2.7.4.6). Catalysed by nucleoside-diphosphate kinase: E2C16_07450.

NAD biosynthesis, tryptophan => quinolinate => NAD (module M00912, partly present):
1) L-Tryptophan <=> L-Formylkynurenine. L-Tryptophan + Oxygen <=> L-Formylkynurenine (R00678, EC 1.13.11.11). Catalysed by tryptophan 2,3-dioxygenase: kynA (E2C16_13870).
2) L-Formylkynurenine <=> L-Kynurenine. L-Formylkynurenine + H2O <=> Formate + L-Kynurenine (R01959, EC 3.5.1.9). Catalysed by arylformamidase: E2C16_12590, kynB (E2C16_13865).
3) L-Kynurenine <=> 3-Hydroxy-L-kynurenine. Reaction R01960.
4) 3-Hydroxy-L-kynurenine <=> 3-Hydroxyanthranilate. 3-Hydroxy-L-kynurenine + H2O <=> 3-Hydroxyanthranilate + L-Alanine (R02668, EC 3.7.1.3). Catalysed by kynureninase: kynU (E2C16_13860).
5) 3-Hydroxyanthranilate <=> 2-Amino-3-carboxymuconate semialdehyde. Reaction R02665.
6) 2-Amino-3-carboxymuconate semialdehyde <=> Quinolinate. Quinolinate + H2O <=> 2-Amino-3-carboxymuconate semialdehyde (R04293). Non-enzymatic.
7) Quinolinate <=> Nicotinate D-ribonucleotide. Nicotinate D-ribonucleotide + Diphosphate + CO2 <=> Quinolinate + 5-Phospho-alpha-D-ribose 1-diphosphate (R03348, EC 2.4.2.19). Catalysed by nicotinate-nucleotide pyrophosphorylase (carboxylating): nadC (E2C16_05620).
8) Nicotinate D-ribonucleotide <=> Deamino-NAD+. ATP + Nicotinate D-ribonucleotide <=> Diphosphate + Deamino-NAD+ (R03005, EC 2.7.7.18). Catalysed by nicotinate-nucleotide adenylyltransferase: E2C16_06550.
9) Deamino-NAD+ <=> NAD+. ATP + Deamino-NAD+ + Ammonia <=> AMP + Diphosphate + NAD+ (R00189, EC 6.3.1.5). Catalysed by NAD+ synthase: nadE (E2C16_15640).

UDP-MurNAc biosynthesis, Fru-6P => UDP-MurNAc (module M00995, partly present):
1) D-Fructose 6-phosphate <=> D-Glucosamine 6-phosphate. Reaction R00768.
2) D-Glucosamine 6-phosphate <=> alpha-D-Glucosamine 1-phosphate. alpha-D-Glucosamine 1-phosphate <=> D-Glucosamine 6-phosphate (R02060, EC 5.4.2.10). Catalysed by phosphoglucosamine mutase: E2C16_14510.
